AGORA2 Cutibacterium acnes HL097PA1: Sphingolipid metabolism
Organism: Cutibacterium acnes HL097PA1
6 reactions and 3 genes.

reaction | equation | compartment | EC | gene rule | PMID
HMR_0767: Phosphatidate Phosphatase | ceramide 1-phosphate(2-) + H2O => N-acylsphingosine + phosphate | cytosol | 3.1.3.4 | WP_032496928.1 | -
HMR_0775: Phosphatidate Phosphatase | H2O + sphingosine 1-phosphate(1-) => phosphate + sphingosine(1+) | cytosol | 3.1.3.4 | WP_032496928.1 | -
HMR_0795: Sphingomyelin Phosphodiesterase | H2O + sphingomyelin betaine => choline phosphate(1-) + N-acylsphingosine + H+ | cytosol | 3.1.4.12 | HMPREF9344_RS04780 | -
r0789: S-Adenosyl-L-Methionine:Phosphodimethylethanolamine N-Methyltransferase | Phosphodimethylethanolamine + S-Adenosyl-L-methionine <=> S-Adenosyl-L-homocysteine + choline phosphate(1-) | cytosol | 2.1.1.103 | WP_002523090.1 | -
r0788: S-Adenosyl-L-Methionine:Methylethanolamine Phosphate N-Methyltransferase | N-methylethanolaminium phosphate(1-) + S-Adenosyl-L-methionine <=> Phosphodimethylethanolamine + S-Adenosyl-L-homocysteine + 2 H+ | cytosol | 2.1.1.103 | WP_002523090.1 | -
r0787: 3-Sn-Phosphatidate Phosphohydrolase Sphingolipid Metabolism | H2O + (2S,3R)-2-azaniumyl-3-hydroxyoctadecyl phosphate => phosphate + sphinganine(1+) | cytosol | 3.1.3.4 | WP_032496928.1 | -

Genes: WP_032496928.1, HMPREF9344_RS04780, WP_002523090.1